Citric acid cycle in Escherichia coli KTE139
Subsystem of AGORA2 Escherichia coli KTE139, a genome-scale metabolic model of Escherichia coli KTE139, version 2.01. It holds 26 reactions and 47 genes.

1. aconitase (half-reaction A, Citrate hydro-lyase) (ACONTa), EC 4.2.1.3
   Citrate <-> cis-Aconitate + Water  (cytosol)
   Genes: WK3_RS21545 or (WK3_RS15810 and WK3_RS15810)

2. aconitase (half-reaction B, Isocitrate hydro-lyase) (ACONTb), EC 4.2.1.3
   cis-Aconitate + Water <-> Isocitrate  (cytosol)
   Genes: WK3_RS21545 or (WK3_RS15810 and WK3_RS15810)

3. isocitrate dehydrogenase NAD irreversible (ICDHxi)
   Isocitrate + Nicotinamide adenine dinucleotide -> 2-Oxoglutarate + Carbon dioxide + Nicotinamide adenine dinucleotide - reduced  (cytosol)

4. 2-oxoglutarate dehydrogenase (r0163c), EC 1.2.4.2
   2-Oxoglutarate + proton + Thiamine diphosphate -> 3-Carboxy-1-hydroxypropyl-ThPP + Carbon dioxide  (cytosol)
   Genes: 1169389.3.203_13.peg or 1169389.3.4225_11.peg or 1169389.3.4226_12.peg or 1169389.3.4227_13.peg or 1169389.3.840_11.peg or 1169389.3.841_12.peg

5. 3-Carboxy-1-hydroxypropyl-ThPP:lipoamide (3CARLPDH), EC 1.2.4.2
   3-Carboxy-1-hydroxypropyl-ThPP + lipoamide <-> S-Succinyldihydrolipoamide + Thiamine diphosphate  (cytosol)
   Genes: 1169389.3.203_13.peg or 1169389.3.4225_11.peg or 1169389.3.4226_12.peg or 1169389.3.4227_13.peg or 1169389.3.840_11.peg or 1169389.3.841_12.peg

6. Isocitrate Dehydrogenase (NADP) (ICDHy), EC 1.1.1.42
   Isocitrate + Nicotinamide adenine dinucleotide phosphate -> 2-Oxoglutarate + Carbon dioxide + Nicotinamide adenine dinucleotide phosphate - reduced  (cytosol)
   Genes: 1169389.3.1244_7.peg or 1169389.3.604_7.peg

7. Isocitrate lyase (ICL), EC 4.1.3.1
   Isocitrate -> glyoxylate + Succinate  (cytosol)
   Genes: 1169389.3.4172_41.peg

8. succinate dehydrogenase (SUCD1i)
   Flavin adenine dinucleotide oxidized + Succinate -> Flavin adenine dinucleotide reduced + Fumarate  (cytosol)

9. fumarate reductase (FRD2), EC 1.3.99.1
   Fumarate + Menaquinol 8 -> Menaquinone 8 + Succinate  (cytosol)
   Genes: 1169389.3.4357_26.peg or 1169389.3.4358_24.peg

10. Malate dehydrogenase (menaquinone 8 as acceptor) (MDH3), EC 1.1.5.4
   L-malate + Menaquinone 8 -> Menaquinol 8 + Oxaloacetate  (cytosol)
   Genes: 1169389.3.2337_40.peg

11. Malate Dehydrogenase (MDH), EC 1.1.1.299, 1.1.1.37
   L-malate + Nicotinamide adenine dinucleotide <-> proton + Nicotinamide adenine dinucleotide - reduced + Oxaloacetate  (cytosol)
   Genes: 1169389.3.3115_38.peg or 1169389.3.3333_38.peg or 1169389.3.4231_38.peg or 1169389.3.913_38.peg

12. ITP oxaloacetate carboxy lyase adding ITP phosphoenolpyruvate forming, irreversible (OAACLi)
   ITP(3-) + Oxaloacetate -> Carbon dioxide + IDP(3-) + Phosphoenolpyruvate  (cytosol)
   Genes: WK3_RS04635 or WP_000050112.1

13. Oxaloacetate synthase, reversible (OAASr), EC 2.3.3.1, 2.3.3.3, 4.1.3.7
   Citrate + Coenzyme A + proton <-> Acetyl-CoA + Water + Oxaloacetate  (cytosol)
   Genes: 1169389.3.834.peg

14. phosphoenolpyruvate carboxykinase (PPCK), EC 4.1.1.49
   ATP + Oxaloacetate -> ADP + Carbon dioxide + Phosphoenolpyruvate  (cytosol)
   Genes: WK3_RS05885

15. succinate dehydrogenase (irreversible) (menaquinone8) (SUCDimq)
   Menaquinone 8 + Succinate -> Fumarate + Menaquinol 8  (cytosol)
   Genes: 1169389.3.836_29.peg or 1169389.3.837_33.peg

16. fumarate reductase (FRD3), EC 1.3.99.1
   2-Demethylmenaquinol 8 + Fumarate -> 2-Demethylmenaquinone 8 + Succinate  (cytosol)
   Genes: 1169389.3.4357_26.peg or 1169389.3.4358_24.peg

17. succinate dehydrogenase (irreversible) (SUCDi), EC 1.3.5.2
   Ubiquinone-8 + Succinate -> Fumarate + Ubiquinol-8  (cytosol)
   Genes: 1169389.3.836_29.peg or 1169389.3.837_33.peg

18. fumarate reductase (FRD7), EC 1.3.99.1
   Fumarate + Ubiquinol-8 -> Ubiquinone-8 + Succinate  (cytosol)

19. succinyl-CoA synthetase (ADP-forming) (SUCOAS), EC 6.2.1.5
   ATP + Coenzyme A + Succinate <-> ADP + hydrogenphosphate + Succinyl-CoA  (cytosol)
   Genes: 1169389.3.4228_21.peg or 1169389.3.4229_20.peg or 1169389.3.842_21.peg or 1169389.3.843_20.peg

20. succinyl-CoA:enzyme N6-(dihydrolipoyl)lysine S-succinyltransferase, irreversible (r0556ci)
   dihydrolipoamide + Succinyl-CoA -> S-Succinyldihydrolipoamide + Coenzyme A  (cytosol)
   Genes: 1169389.3.203_13.peg or 1169389.3.4225_11.peg or 1169389.3.4226_12.peg or 1169389.3.4227_13.peg or 1169389.3.840_11.peg or 1169389.3.841_12.peg

21. Fumarase (FUM), EC 4.2.1.2
   Fumarate + Water <-> L-malate  (cytosol)
   Genes: 1169389.3.1675_36.peg or 1169389.3.1676_34.peg or 1169389.3.4315_34.peg or 1169389.3.4343_36.peg

22. (S)-Malate:FAD oxidoreductase, irreversible (MALFADOi)
   Flavin adenine dinucleotide oxidized + L-malate -> Flavin adenine dinucleotide reduced + Oxaloacetate  (cytosol)
   Genes: WK3_RS11485 or WP_000758053.1

23. Malate dehydrogenase (ubiquinone 8 as acceptor) (MDH2), EC 1.1.5.4
   L-malate + Ubiquinone-8 -> Oxaloacetate + Ubiquinol-8  (cytosol)
   Genes: 1169389.3.2337_40.peg

24. malic enzyme (NAD) (ME1), EC 1.1.1.38
   L-malate + Nicotinamide adenine dinucleotide -> Carbon dioxide + Nicotinamide adenine dinucleotide - reduced + Pyruvate  (cytosol)
   Genes: WK3_RS14995 or WP_000433462.1

25. Citrate Lyase (CITL), EC 4.1.3.6
   Citrate -> Acetate + Oxaloacetate  (cytosol)
   Genes: WK3_RS19035 or WK3_RS19040 or WK3_RS19030

26. succinate dehyrdogenase (SUCD4), EC 1.3.99.1
   Flavin adenine dinucleotide reduced + Ubiquinone-8 <-> Flavin adenine dinucleotide oxidized + Ubiquinol-8  (cytosol)
   Genes: ((WK3_RS01515 or WK3_RS18510 or WK3_RS01765 or WP_000775540.1) and (WK3_RS18505 or WK3_RS01770)) or WK3_RS18520 or WK3_RS18515

Genes: 1169389.3.203_13.peg, 1169389.3.4225_11.peg, 1169389.3.4226_12.peg, 1169389.3.4227_13.peg, 1169389.3.840_11.peg, 1169389.3.841_12.peg, WK3_RS21545, WK3_RS15810, WK3_RS19035, WK3_RS19040, WK3_RS19030, 1169389.3.4357_26.peg, 1169389.3.4358_24.peg, 1169389.3.1675_36.peg, 1169389.3.1676_34.peg, 1169389.3.4315_34.peg, 1169389.3.4343_36.peg, 1169389.3.1244_7.peg, 1169389.3.604_7.peg, 1169389.3.4172_41.peg, WK3_RS11485, WP_000758053.1, 1169389.3.3115_38.peg, 1169389.3.3333_38.peg, 1169389.3.4231_38.peg, 1169389.3.913_38.peg, 1169389.3.2337_40.peg, WK3_RS14995, WP_000433462.1, WK3_RS04635, WP_000050112.1, 1169389.3.834.peg, WK3_RS05885, WK3_RS01515, WK3_RS18510, WK3_RS01765, WP_000775540.1, WK3_RS18505, WK3_RS01770, WK3_RS18520, WK3_RS18515, 1169389.3.836_29.peg, 1169389.3.837_33.peg, 1169389.3.4228_21.peg, 1169389.3.4229_20.peg, 1169389.3.842_21.peg, 1169389.3.843_20.peg